Pathway: Lysine biosynthesis - Candidatus Liberibacter asiaticus Ishi-1
KEGG pathway lat00300
Organism: Candidatus Liberibacter asiaticus Ishi-1 (Prokaryotes > Bacteria > Alphaproteobacteria > Liberibacter)
Genes are placed on KEGG's reference pathway by orthology. The organism may not use every step.
Only part of this genome's gene assignments is listed here.
Class: Metabolism > Amino acid metabolism

Lysine biosynthesis, succinyl-DAP pathway, aspartate => lysine (module M00016, complete in this genome):
1. L-Aspartate => 4-Phospho-L-aspartate. ATP + L-Aspartate <=> ADP + 4-Phospho-L-aspartate (R00480, EC 2.7.2.4). Catalysed by aspartate kinase: CGUJ_03850.
2. 4-Phospho-L-aspartate => L-Aspartate 4-semialdehyde. L-Aspartate 4-semialdehyde + Orthophosphate + NADP+ <=> 4-Phospho-L-aspartate + NADPH + H+ (R02291, EC 1.2.1.11). Catalysed by aspartate-semialdehyde dehydrogenase: CGUJ_00960.
3. L-Aspartate 4-semialdehyde => (2S,4S)-4-Hydroxy-2,3,4,5-tetrahydrodipicolinate. L-Aspartate 4-semialdehyde + Pyruvate <=> (2S,4S)-4-Hydroxy-2,3,4,5-tetrahydrodipicolinate + H2O (R10147, EC 4.3.3.7). Catalysed by 4-hydroxy-tetrahydrodipicolinate synthase: CGUJ_00805.
4. (2S,4S)-4-Hydroxy-2,3,4,5-tetrahydrodipicolinate => 2,3,4,5-Tetrahydrodipicolinate. 2,3,4,5-Tetrahydrodipicolinate + NAD+ + H2O <=> (2S,4S)-4-Hydroxy-2,3,4,5-tetrahydrodipicolinate + NADH + H+ (R04198, EC 1.17.1.8). Catalysed by 4-hydroxy-tetrahydrodipicolinate reductase: CGUJ_00820. Alternatively: 2,3,4,5-Tetrahydrodipicolinate + NADP+ + H2O <=> (2S,4S)-4-Hydroxy-2,3,4,5-tetrahydrodipicolinate + NADPH + H+ (R04199, EC 1.17.1.8). Catalysed by 4-hydroxy-tetrahydrodipicolinate reductase: CGUJ_00820.
5. 2,3,4,5-Tetrahydrodipicolinate => N-Succinyl-2-L-amino-6-oxoheptanedioate. Succinyl-CoA + 2,3,4,5-Tetrahydrodipicolinate + H2O <=> CoA + N-Succinyl-2-L-amino-6-oxoheptanedioate (R04365, EC 2.3.1.117). Catalysed by 2,3,4,5-tetrahydropyridine-2,6-dicarboxylate N-succinyltransferase: dapD (CGUJ_03360).
6. N-Succinyl-2-L-amino-6-oxoheptanedioate <=> N-Succinyl-LL-2,6-diaminoheptanedioate. N-Succinyl-LL-2,6-diaminoheptanedioate + 2-Oxoglutarate <=> N-Succinyl-2-L-amino-6-oxoheptanedioate + L-Glutamate (R04475, EC 2.6.1.17). Catalysed by acetylornithine/N-succinyldiaminopimelate aminotransferase: argD (CGUJ_01585).
7. N-Succinyl-LL-2,6-diaminoheptanedioate => LL-2,6-Diaminoheptanedioate. N-Succinyl-LL-2,6-diaminoheptanedioate + H2O <=> Succinate + LL-2,6-Diaminoheptanedioate (R02734, EC 3.5.1.18). Catalysed by succinyl-diaminopimelate desuccinylase: dapE (CGUJ_03365).
8. LL-2,6-Diaminoheptanedioate <=> meso-2,6-Diaminoheptanedioate (R02735, EC 5.1.1.7). Catalysed by diaminopimelate epimerase: dapF (CGUJ_02985).
9. meso-2,6-Diaminoheptanedioate => L-Lysine. meso-2,6-Diaminoheptanedioate <=> L-Lysine + CO2 (R00451, EC 4.1.1.20). Catalysed by diaminopimelate decarboxylase: lysA (CGUJ_01280).

Further reactions:
meso-2,6-Diaminoheptanedioate => UDP-N-acetylmuramoyl-L-alanyl-gamma-D-glutamyl-meso-2,6-diaminopimelate. ATP + UDP-N-acetylmuramoyl-L-alanyl-D-glutamate + meso-2,6-Diaminoheptanedioate <=> ADP + Orthophosphate + UDP-N-acetylmuramoyl-L-alanyl-gamma-D-glutamyl-meso-2,6-diaminopimelate (R02788, EC 6.3.2.13). Catalysed by UDP-N-acetylmuramoyl-L-alanyl-D-glutamate--2,6-diaminopimelate ligase: murE (CGUJ_05020).
UDP-N-acetylmuramoyl-L-alanyl-gamma-D-glutamyl-meso-2,6-diaminopimelate => UDP-N-acetylmuramoyl-L-alanyl-D-glutamyl-6-carboxy-L-lysyl-D-alanyl-D-alanine. ATP + UDP-N-acetylmuramoyl-L-alanyl-gamma-D-glutamyl-meso-2,6-diaminopimelate + D-Alanyl-D-alanine <=> ADP + Orthophosphate + UDP-N-acetylmuramoyl-L-alanyl-D-glutamyl-6-carboxy-L-lysyl-D-alanyl-D-alanine (R04617, EC 6.3.2.10). Catalysed by UDP-N-acetylmuramoyl-tripeptide--D-alanyl-D-alanine ligase: CGUJ_05015.
L-Homoserine <=> L-Aspartate 4-semialdehyde. L-Homoserine + NAD+ <=> L-Aspartate 4-semialdehyde + NADH + H+ (R01773, EC 1.1.1.3). Catalysed by homoserine dehydrogenase: thrA (CGUJ_03995).
L-Homoserine <=> L-Aspartate 4-semialdehyde. L-Homoserine + NADP+ <=> L-Aspartate 4-semialdehyde + NADPH + H+ (R01775, EC 1.1.1.3). Catalysed by homoserine dehydrogenase: thrA.

Modules complete in this genome:
Lysine biosynthesis, succinyl-DAP pathway, aspartate => lysine (M00016)
